Organism: Bos taurus

Reactions catalysed
DG(20:5(5Z,8Z,11Z,14Z,17Z)/22:4(7Z,10Z,13Z,16Z)/0:0) + Nervonoyl-CoA => TG(20:5(5Z,8Z,11Z,14Z,17Z)/22:4(7Z,10Z,13Z,16Z)/24:1(15Z)) + Coenzyme A
DG(20:5(5Z,8Z,11Z,14Z,17Z)/22:5(4Z,7Z,10Z,13Z,16Z)/0:0) + Osbondoyl-CoA => TG(20:5(5Z,8Z,11Z,14Z,17Z)/22:5(4Z,7Z,10Z,13Z,16Z)/22:5(4Z,7Z,10Z,13Z,16Z)) + Coenzyme A
DG(20:5(5Z,8Z,11Z,14Z,17Z)/22:5(4Z,7Z,10Z,13Z,16Z)/0:0) + Clupanodonoyl-CoA => TG(20:5(5Z,8Z,11Z,14Z,17Z)/22:5(4Z,7Z,10Z,13Z,16Z)/22:5(7Z,10Z,13Z,16Z,19Z)) + Coenzyme A
DG(20:5(5Z,8Z,11Z,14Z,17Z)/22:5(4Z,7Z,10Z,13Z,16Z)/0:0) + Docosahexaenoyl-CoA => TG(20:5(5Z,8Z,11Z,14Z,17Z)/22:5(4Z,7Z,10Z,13Z,16Z)/22:6(4Z,7Z,10Z,13Z,16Z,19Z)) + Coenzyme A
DG(20:5(5Z,8Z,11Z,14Z,17Z)/22:5(4Z,7Z,10Z,13Z,16Z)/0:0) + Tetracosanoyl-CoA   => TG(20:5(5Z,8Z,11Z,14Z,17Z)/22:5(4Z,7Z,10Z,13Z,16Z)/24:0) + Coenzyme A
DG(20:5(5Z,8Z,11Z,14Z,17Z)/22:5(4Z,7Z,10Z,13Z,16Z)/0:0) + Nervonoyl-CoA => TG(20:5(5Z,8Z,11Z,14Z,17Z)/22:5(4Z,7Z,10Z,13Z,16Z)/24:1(15Z)) + Coenzyme A
DG(20:5(5Z,8Z,11Z,14Z,17Z)/22:5(7Z,10Z,13Z,16Z,19Z)/0:0) + Clupanodonoyl-CoA => TG(20:5(5Z,8Z,11Z,14Z,17Z)/22:5(7Z,10Z,13Z,16Z,19Z)/22:5(7Z,10Z,13Z,16Z,19Z)) + Coenzyme A
DG(20:5(5Z,8Z,11Z,14Z,17Z)/22:5(7Z,10Z,13Z,16Z,19Z)/0:0) + Docosahexaenoyl-CoA => TG(20:5(5Z,8Z,11Z,14Z,17Z)/22:5(7Z,10Z,13Z,16Z,19Z)/22:6(4Z,7Z,10Z,13Z,16Z,19Z)) + Coenzyme A
DG(20:5(5Z,8Z,11Z,14Z,17Z)/22:5(7Z,10Z,13Z,16Z,19Z)/0:0) + Tetracosanoyl-CoA   => TG(20:5(5Z,8Z,11Z,14Z,17Z)/22:5(7Z,10Z,13Z,16Z,19Z)/24:0) + Coenzyme A
DG(20:5(5Z,8Z,11Z,14Z,17Z)/22:5(7Z,10Z,13Z,16Z,19Z)/0:0) + Nervonoyl-CoA => TG(20:5(5Z,8Z,11Z,14Z,17Z)/22:5(7Z,10Z,13Z,16Z,19Z)/24:1(15Z)) + Coenzyme A
DG(20:5(5Z,8Z,11Z,14Z,17Z)/22:6(4Z,7Z,10Z,13Z,16Z,19Z)/0:0) + Docosahexaenoyl-CoA => TG(20:5(5Z,8Z,11Z,14Z,17Z)/22:6(4Z,7Z,10Z,13Z,16Z,19Z)/22:6(4Z,7Z,10Z,13Z,16Z,19Z)) + Coenzyme A
DG(20:5(5Z,8Z,11Z,14Z,17Z)/22:6(4Z,7Z,10Z,13Z,16Z,19Z)/0:0) + Tetracosanoyl-CoA   => TG(20:5(5Z,8Z,11Z,14Z,17Z)/22:6(4Z,7Z,10Z,13Z,16Z,19Z)/24:0) + Coenzyme A
DG(20:5(5Z,8Z,11Z,14Z,17Z)/22:6(4Z,7Z,10Z,13Z,16Z,19Z)/0:0) + Nervonoyl-CoA => TG(20:5(5Z,8Z,11Z,14Z,17Z)/22:6(4Z,7Z,10Z,13Z,16Z,19Z)/24:1(15Z)) + Coenzyme A
DG(20:5(5Z,8Z,11Z,14Z,17Z)/24:0/0:0) + Tetracosanoyl-CoA   => TG(20:5(5Z,8Z,11Z,14Z,17Z)/24:0/24:0) + Coenzyme A
DG(20:5(5Z,8Z,11Z,14Z,17Z)/24:0/0:0) + Nervonoyl-CoA => TG(20:5(5Z,8Z,11Z,14Z,17Z)/24:0/24:1(15Z)) + Coenzyme A
DG(20:5(5Z,8Z,11Z,14Z,17Z)/24:1(15Z)/0:0) + Nervonoyl-CoA => TG(20:5(5Z,8Z,11Z,14Z,17Z)/24:1(15Z)/24:1(15Z)) + Coenzyme A
DG(22:0/22:0/0:0) + Docosanoyl-CoA => TG(22:0/22:0/22:0) + Coenzyme A
DG(22:0/22:0/0:0) + Erucoyl-CoA => TG(22:0/22:0/22:1(13Z)) + Coenzyme A
DG(22:0/22:0/0:0) + Docosadienoyl-CoA => TG(22:0/22:0/22:2(13Z,16Z)) + Coenzyme A
DG(22:0/22:0/0:0) + Adrenoyl-CoA => TG(22:0/22:0/22:4(7Z,10Z,13Z,16Z)) + Coenzyme A
DG(22:0/22:0/0:0) + Osbondoyl-CoA => TG(22:0/22:0/22:5(4Z,7Z,10Z,13Z,16Z)) + Coenzyme A
DG(22:0/22:0/0:0) + Clupanodonoyl-CoA => TG(22:0/22:0/22:5(7Z,10Z,13Z,16Z,19Z)) + Coenzyme A
DG(22:0/22:0/0:0) + Docosahexaenoyl-CoA => TG(22:0/22:0/22:6(4Z,7Z,10Z,13Z,16Z,19Z)) + Coenzyme A
DG(22:0/22:0/0:0) + Tetracosanoyl-CoA   => TG(22:0/22:0/24:0) + Coenzyme A
DG(22:0/22:0/0:0) + Nervonoyl-CoA => TG(22:0/22:0/24:1(15Z)) + Coenzyme A
DG(22:0/22:1(13Z)/0:0) + Erucoyl-CoA => TG(22:0/22:1(13Z)/22:1(13Z)) + Coenzyme A
DG(22:0/22:1(13Z)/0:0) + Docosadienoyl-CoA => TG(22:0/22:1(13Z)/22:2(13Z,16Z)) + Coenzyme A
DG(22:0/22:1(13Z)/0:0) + Adrenoyl-CoA => TG(22:0/22:1(13Z)/22:4(7Z,10Z,13Z,16Z)) + Coenzyme A
DG(22:0/22:1(13Z)/0:0) + Osbondoyl-CoA => TG(22:0/22:1(13Z)/22:5(4Z,7Z,10Z,13Z,16Z)) + Coenzyme A
DG(22:0/22:1(13Z)/0:0) + Clupanodonoyl-CoA => TG(22:0/22:1(13Z)/22:5(7Z,10Z,13Z,16Z,19Z)) + Coenzyme A
DG(22:0/22:1(13Z)/0:0) + Docosahexaenoyl-CoA => TG(22:0/22:1(13Z)/22:6(4Z,7Z,10Z,13Z,16Z,19Z)) + Coenzyme A
DG(22:0/22:1(13Z)/0:0) + Tetracosanoyl-CoA   => TG(22:0/22:1(13Z)/24:0) + Coenzyme A
DG(22:0/22:1(13Z)/0:0) + Nervonoyl-CoA => TG(22:0/22:1(13Z)/24:1(15Z)) + Coenzyme A
DG(22:0/22:2(13Z,16Z)/0:0) + Docosadienoyl-CoA => TG(22:0/22:2(13Z,16Z)/22:2(13Z,16Z)) + Coenzyme A
DG(22:0/22:2(13Z,16Z)/0:0) + Adrenoyl-CoA => TG(22:0/22:2(13Z,16Z)/22:4(7Z,10Z,13Z,16Z)) + Coenzyme A
DG(22:0/22:2(13Z,16Z)/0:0) + Osbondoyl-CoA => TG(22:0/22:2(13Z,16Z)/22:5(4Z,7Z,10Z,13Z,16Z)) + Coenzyme A
DG(22:0/22:2(13Z,16Z)/0:0) + Clupanodonoyl-CoA => TG(22:0/22:2(13Z,16Z)/22:5(7Z,10Z,13Z,16Z,19Z)) + Coenzyme A
DG(22:0/22:2(13Z,16Z)/0:0) + Docosahexaenoyl-CoA => TG(22:0/22:2(13Z,16Z)/22:6(4Z,7Z,10Z,13Z,16Z,19Z)) + Coenzyme A
DG(22:0/22:2(13Z,16Z)/0:0) + Tetracosanoyl-CoA   => TG(22:0/22:2(13Z,16Z)/24:0) + Coenzyme A
DG(22:0/22:2(13Z,16Z)/0:0) + Nervonoyl-CoA => TG(22:0/22:2(13Z,16Z)/24:1(15Z)) + Coenzyme A
DG(22:0/22:4(7Z,10Z,13Z,16Z)/0:0) + Adrenoyl-CoA => TG(22:0/22:4(7Z,10Z,13Z,16Z)/22:4(7Z,10Z,13Z,16Z)) + Coenzyme A
DG(22:0/22:4(7Z,10Z,13Z,16Z)/0:0) + Osbondoyl-CoA => TG(22:0/22:4(7Z,10Z,13Z,16Z)/22:5(4Z,7Z,10Z,13Z,16Z)) + Coenzyme A
DG(22:0/22:4(7Z,10Z,13Z,16Z)/0:0) + Clupanodonoyl-CoA => TG(22:0/22:4(7Z,10Z,13Z,16Z)/22:5(7Z,10Z,13Z,16Z,19Z)) + Coenzyme A
DG(22:0/22:4(7Z,10Z,13Z,16Z)/0:0) + Docosahexaenoyl-CoA => TG(22:0/22:4(7Z,10Z,13Z,16Z)/22:6(4Z,7Z,10Z,13Z,16Z,19Z)) + Coenzyme A
DG(22:0/22:4(7Z,10Z,13Z,16Z)/0:0) + Tetracosanoyl-CoA   => TG(22:0/22:4(7Z,10Z,13Z,16Z)/24:0) + Coenzyme A
DG(22:0/22:4(7Z,10Z,13Z,16Z)/0:0) + Nervonoyl-CoA => TG(22:0/22:4(7Z,10Z,13Z,16Z)/24:1(15Z)) + Coenzyme A
DG(22:0/22:5(4Z,7Z,10Z,13Z,16Z)/0:0) + Osbondoyl-CoA => TG(22:0/22:5(4Z,7Z,10Z,13Z,16Z)/22:5(4Z,7Z,10Z,13Z,16Z)) + Coenzyme A
DG(22:0/22:5(4Z,7Z,10Z,13Z,16Z)/0:0) + Clupanodonoyl-CoA => TG(22:0/22:5(4Z,7Z,10Z,13Z,16Z)/22:5(7Z,10Z,13Z,16Z,19Z)) + Coenzyme A
DG(22:0/22:5(4Z,7Z,10Z,13Z,16Z)/0:0) + Docosahexaenoyl-CoA => TG(22:0/22:5(4Z,7Z,10Z,13Z,16Z)/22:6(4Z,7Z,10Z,13Z,16Z,19Z)) + Coenzyme A
DG(22:0/22:5(4Z,7Z,10Z,13Z,16Z)/0:0) + Tetracosanoyl-CoA   => TG(22:0/22:5(4Z,7Z,10Z,13Z,16Z)/24:0) + Coenzyme A
DG(22:0/22:5(4Z,7Z,10Z,13Z,16Z)/0:0) + Nervonoyl-CoA => TG(22:0/22:5(4Z,7Z,10Z,13Z,16Z)/24:1(15Z)) + Coenzyme A
DG(22:0/22:5(7Z,10Z,13Z,16Z,19Z)/0:0) + Clupanodonoyl-CoA => TG(22:0/22:5(7Z,10Z,13Z,16Z,19Z)/22:5(7Z,10Z,13Z,16Z,19Z)) + Coenzyme A
DG(22:0/22:5(7Z,10Z,13Z,16Z,19Z)/0:0) + Docosahexaenoyl-CoA => TG(22:0/22:5(7Z,10Z,13Z,16Z,19Z)/22:6(4Z,7Z,10Z,13Z,16Z,19Z)) + Coenzyme A
DG(22:0/22:5(7Z,10Z,13Z,16Z,19Z)/0:0) + Tetracosanoyl-CoA   => TG(22:0/22:5(7Z,10Z,13Z,16Z,19Z)/24:0) + Coenzyme A
DG(22:0/22:5(7Z,10Z,13Z,16Z,19Z)/0:0) + Nervonoyl-CoA => TG(22:0/22:5(7Z,10Z,13Z,16Z,19Z)/24:1(15Z)) + Coenzyme A
DG(22:0/22:6(4Z,7Z,10Z,13Z,16Z,19Z)/0:0) + Docosahexaenoyl-CoA => TG(22:0/22:6(4Z,7Z,10Z,13Z,16Z,19Z)/22:6(4Z,7Z,10Z,13Z,16Z,19Z)) + Coenzyme A
DG(22:0/22:6(4Z,7Z,10Z,13Z,16Z,19Z)/0:0) + Tetracosanoyl-CoA   => TG(22:0/22:6(4Z,7Z,10Z,13Z,16Z,19Z)/24:0) + Coenzyme A
DG(22:0/22:6(4Z,7Z,10Z,13Z,16Z,19Z)/0:0) + Nervonoyl-CoA => TG(22:0/22:6(4Z,7Z,10Z,13Z,16Z,19Z)/24:1(15Z)) + Coenzyme A
DG(22:0/24:0/0:0) + Tetracosanoyl-CoA   => TG(22:0/24:0/24:0) + Coenzyme A
DG(22:0/24:0/0:0) + Nervonoyl-CoA => TG(22:0/24:0/24:1(15Z)) + Coenzyme A
DG(22:0/24:1(15Z)/0:0) + Nervonoyl-CoA => TG(22:0/24:1(15Z)/24:1(15Z)) + Coenzyme A
DG(22:1(13Z)/22:1(13Z)/0:0) + Erucoyl-CoA => TG(22:1(13Z)/22:1(13Z)/22:1(13Z)) + Coenzyme A
DG(22:1(13Z)/22:1(13Z)/0:0) + Docosadienoyl-CoA => TG(22:1(13Z)/22:1(13Z)/22:2(13Z,16Z)) + Coenzyme A
DG(22:1(13Z)/22:1(13Z)/0:0) + Adrenoyl-CoA => TG(22:1(13Z)/22:1(13Z)/22:4(7Z,10Z,13Z,16Z)) + Coenzyme A
DG(22:1(13Z)/22:1(13Z)/0:0) + Osbondoyl-CoA => TG(22:1(13Z)/22:1(13Z)/22:5(4Z,7Z,10Z,13Z,16Z)) + Coenzyme A
DG(22:1(13Z)/22:1(13Z)/0:0) + Clupanodonoyl-CoA => TG(22:1(13Z)/22:1(13Z)/22:5(7Z,10Z,13Z,16Z,19Z)) + Coenzyme A
DG(22:1(13Z)/22:1(13Z)/0:0) + Docosahexaenoyl-CoA => TG(22:1(13Z)/22:1(13Z)/22:6(4Z,7Z,10Z,13Z,16Z,19Z)) + Coenzyme A
DG(22:1(13Z)/22:1(13Z)/0:0) + Tetracosanoyl-CoA   => TG(22:1(13Z)/22:1(13Z)/24:0) + Coenzyme A
DG(22:1(13Z)/22:1(13Z)/0:0) + Nervonoyl-CoA => TG(22:1(13Z)/22:1(13Z)/24:1(15Z)) + Coenzyme A
DG(22:1(13Z)/22:2(13Z,16Z)/0:0) + Docosadienoyl-CoA => TG(22:1(13Z)/22:2(13Z,16Z)/22:2(13Z,16Z)) + Coenzyme A
DG(22:1(13Z)/22:2(13Z,16Z)/0:0) + Adrenoyl-CoA => TG(22:1(13Z)/22:2(13Z,16Z)/22:4(7Z,10Z,13Z,16Z)) + Coenzyme A
DG(22:1(13Z)/22:2(13Z,16Z)/0:0) + Osbondoyl-CoA => TG(22:1(13Z)/22:2(13Z,16Z)/22:5(4Z,7Z,10Z,13Z,16Z)) + Coenzyme A
DG(22:1(13Z)/22:2(13Z,16Z)/0:0) + Clupanodonoyl-CoA => TG(22:1(13Z)/22:2(13Z,16Z)/22:5(7Z,10Z,13Z,16Z,19Z)) + Coenzyme A
DG(22:1(13Z)/22:2(13Z,16Z)/0:0) + Docosahexaenoyl-CoA => TG(22:1(13Z)/22:2(13Z,16Z)/22:6(4Z,7Z,10Z,13Z,16Z,19Z)) + Coenzyme A
DG(22:1(13Z)/22:2(13Z,16Z)/0:0) + Tetracosanoyl-CoA   => TG(22:1(13Z)/22:2(13Z,16Z)/24:0) + Coenzyme A
DG(22:1(13Z)/22:2(13Z,16Z)/0:0) + Nervonoyl-CoA => TG(22:1(13Z)/22:2(13Z,16Z)/24:1(15Z)) + Coenzyme A
DG(22:1(13Z)/22:4(7Z,10Z,13Z,16Z)/0:0) + Adrenoyl-CoA => TG(22:1(13Z)/22:4(7Z,10Z,13Z,16Z)/22:4(7Z,10Z,13Z,16Z)) + Coenzyme A
DG(22:1(13Z)/22:4(7Z,10Z,13Z,16Z)/0:0) + Osbondoyl-CoA => TG(22:1(13Z)/22:4(7Z,10Z,13Z,16Z)/22:5(4Z,7Z,10Z,13Z,16Z)) + Coenzyme A
DG(22:1(13Z)/22:4(7Z,10Z,13Z,16Z)/0:0) + Clupanodonoyl-CoA => TG(22:1(13Z)/22:4(7Z,10Z,13Z,16Z)/22:5(7Z,10Z,13Z,16Z,19Z)) + Coenzyme A
DG(22:1(13Z)/22:4(7Z,10Z,13Z,16Z)/0:0) + Docosahexaenoyl-CoA => TG(22:1(13Z)/22:4(7Z,10Z,13Z,16Z)/22:6(4Z,7Z,10Z,13Z,16Z,19Z)) + Coenzyme A
DG(22:1(13Z)/22:4(7Z,10Z,13Z,16Z)/0:0) + Tetracosanoyl-CoA   => TG(22:1(13Z)/22:4(7Z,10Z,13Z,16Z)/24:0) + Coenzyme A
DG(22:1(13Z)/22:4(7Z,10Z,13Z,16Z)/0:0) + Nervonoyl-CoA => TG(22:1(13Z)/22:4(7Z,10Z,13Z,16Z)/24:1(15Z)) + Coenzyme A
DG(22:1(13Z)/22:5(4Z,7Z,10Z,13Z,16Z)/0:0) + Osbondoyl-CoA => TG(22:1(13Z)/22:5(4Z,7Z,10Z,13Z,16Z)/22:5(4Z,7Z,10Z,13Z,16Z)) + Coenzyme A
DG(22:1(13Z)/22:5(4Z,7Z,10Z,13Z,16Z)/0:0) + Clupanodonoyl-CoA => TG(22:1(13Z)/22:5(4Z,7Z,10Z,13Z,16Z)/22:5(7Z,10Z,13Z,16Z,19Z)) + Coenzyme A
DG(22:1(13Z)/22:5(4Z,7Z,10Z,13Z,16Z)/0:0) + Docosahexaenoyl-CoA => TG(22:1(13Z)/22:5(4Z,7Z,10Z,13Z,16Z)/22:6(4Z,7Z,10Z,13Z,16Z,19Z)) + Coenzyme A
DG(22:1(13Z)/22:5(4Z,7Z,10Z,13Z,16Z)/0:0) + Tetracosanoyl-CoA   => TG(22:1(13Z)/22:5(4Z,7Z,10Z,13Z,16Z)/24:0) + Coenzyme A
DG(22:1(13Z)/22:5(4Z,7Z,10Z,13Z,16Z)/0:0) + Nervonoyl-CoA => TG(22:1(13Z)/22:5(4Z,7Z,10Z,13Z,16Z)/24:1(15Z)) + Coenzyme A
DG(22:1(13Z)/22:5(7Z,10Z,13Z,16Z,19Z)/0:0) + Clupanodonoyl-CoA => TG(22:1(13Z)/22:5(7Z,10Z,13Z,16Z,19Z)/22:5(7Z,10Z,13Z,16Z,19Z)) + Coenzyme A
DG(22:1(13Z)/22:5(7Z,10Z,13Z,16Z,19Z)/0:0) + Docosahexaenoyl-CoA => TG(22:1(13Z)/22:5(7Z,10Z,13Z,16Z,19Z)/22:6(4Z,7Z,10Z,13Z,16Z,19Z)) + Coenzyme A
DG(22:1(13Z)/22:5(7Z,10Z,13Z,16Z,19Z)/0:0) + Tetracosanoyl-CoA   => TG(22:1(13Z)/22:5(7Z,10Z,13Z,16Z,19Z)/24:0) + Coenzyme A
DG(22:1(13Z)/22:5(7Z,10Z,13Z,16Z,19Z)/0:0) + Nervonoyl-CoA => TG(22:1(13Z)/22:5(7Z,10Z,13Z,16Z,19Z)/24:1(15Z)) + Coenzyme A
DG(22:1(13Z)/22:6(4Z,7Z,10Z,13Z,16Z,19Z)/0:0) + Docosahexaenoyl-CoA => TG(22:1(13Z)/22:6(4Z,7Z,10Z,13Z,16Z,19Z)/22:6(4Z,7Z,10Z,13Z,16Z,19Z)) + Coenzyme A
DG(22:1(13Z)/22:6(4Z,7Z,10Z,13Z,16Z,19Z)/0:0) + Tetracosanoyl-CoA   => TG(22:1(13Z)/22:6(4Z,7Z,10Z,13Z,16Z,19Z)/24:0) + Coenzyme A
DG(22:1(13Z)/22:6(4Z,7Z,10Z,13Z,16Z,19Z)/0:0) + Nervonoyl-CoA => TG(22:1(13Z)/22:6(4Z,7Z,10Z,13Z,16Z,19Z)/24:1(15Z)) + Coenzyme A
DG(22:1(13Z)/24:0/0:0) + Tetracosanoyl-CoA   => TG(22:1(13Z)/24:0/24:0) + Coenzyme A
DG(22:1(13Z)/24:0/0:0) + Nervonoyl-CoA => TG(22:1(13Z)/24:0/24:1(15Z)) + Coenzyme A
DG(22:1(13Z)/24:1(15Z)/0:0) + Nervonoyl-CoA => TG(22:1(13Z)/24:1(15Z)/24:1(15Z)) + Coenzyme A
DG(22:2(13Z,16Z)/22:2(13Z,16Z)/0:0) + Docosadienoyl-CoA => TG(22:2(13Z,16Z)/22:2(13Z,16Z)/22:2(13Z,16Z)) + Coenzyme A
DG(22:2(13Z,16Z)/22:2(13Z,16Z)/0:0) + Adrenoyl-CoA => TG(22:2(13Z,16Z)/22:2(13Z,16Z)/22:4(7Z,10Z,13Z,16Z)) + Coenzyme A
DG(22:2(13Z,16Z)/22:2(13Z,16Z)/0:0) + Osbondoyl-CoA => TG(22:2(13Z,16Z)/22:2(13Z,16Z)/22:5(4Z,7Z,10Z,13Z,16Z)) + Coenzyme A
DG(22:2(13Z,16Z)/22:2(13Z,16Z)/0:0) + Clupanodonoyl-CoA => TG(22:2(13Z,16Z)/22:2(13Z,16Z)/22:5(7Z,10Z,13Z,16Z,19Z)) + Coenzyme A
DG(22:2(13Z,16Z)/22:2(13Z,16Z)/0:0) + Docosahexaenoyl-CoA => TG(22:2(13Z,16Z)/22:2(13Z,16Z)/22:6(4Z,7Z,10Z,13Z,16Z,19Z)) + Coenzyme A
DG(22:2(13Z,16Z)/22:2(13Z,16Z)/0:0) + Tetracosanoyl-CoA   => TG(22:2(13Z,16Z)/22:2(13Z,16Z)/24:0) + Coenzyme A
DG(22:2(13Z,16Z)/22:2(13Z,16Z)/0:0) + Nervonoyl-CoA => TG(22:2(13Z,16Z)/22:2(13Z,16Z)/24:1(15Z)) + Coenzyme A
DG(22:2(13Z,16Z)/22:4(7Z,10Z,13Z,16Z)/0:0) + Adrenoyl-CoA => TG(22:2(13Z,16Z)/22:4(7Z,10Z,13Z,16Z)/22:4(7Z,10Z,13Z,16Z)) + Coenzyme A
DG(22:2(13Z,16Z)/22:4(7Z,10Z,13Z,16Z)/0:0) + Osbondoyl-CoA => TG(22:2(13Z,16Z)/22:4(7Z,10Z,13Z,16Z)/22:5(4Z,7Z,10Z,13Z,16Z)) + Coenzyme A
DG(22:2(13Z,16Z)/22:4(7Z,10Z,13Z,16Z)/0:0) + Clupanodonoyl-CoA => TG(22:2(13Z,16Z)/22:4(7Z,10Z,13Z,16Z)/22:5(7Z,10Z,13Z,16Z,19Z)) + Coenzyme A
DG(22:2(13Z,16Z)/22:4(7Z,10Z,13Z,16Z)/0:0) + Docosahexaenoyl-CoA => TG(22:2(13Z,16Z)/22:4(7Z,10Z,13Z,16Z)/22:6(4Z,7Z,10Z,13Z,16Z,19Z)) + Coenzyme A
DG(22:2(13Z,16Z)/22:4(7Z,10Z,13Z,16Z)/0:0) + Tetracosanoyl-CoA   => TG(22:2(13Z,16Z)/22:4(7Z,10Z,13Z,16Z)/24:0) + Coenzyme A
DG(22:2(13Z,16Z)/22:4(7Z,10Z,13Z,16Z)/0:0) + Nervonoyl-CoA => TG(22:2(13Z,16Z)/22:4(7Z,10Z,13Z,16Z)/24:1(15Z)) + Coenzyme A
DG(22:2(13Z,16Z)/22:5(4Z,7Z,10Z,13Z,16Z)/0:0) + Osbondoyl-CoA => TG(22:2(13Z,16Z)/22:5(4Z,7Z,10Z,13Z,16Z)/22:5(4Z,7Z,10Z,13Z,16Z)) + Coenzyme A
DG(22:2(13Z,16Z)/22:5(4Z,7Z,10Z,13Z,16Z)/0:0) + Clupanodonoyl-CoA => TG(22:2(13Z,16Z)/22:5(4Z,7Z,10Z,13Z,16Z)/22:5(7Z,10Z,13Z,16Z,19Z)) + Coenzyme A
DG(22:2(13Z,16Z)/22:5(4Z,7Z,10Z,13Z,16Z)/0:0) + Docosahexaenoyl-CoA => TG(22:2(13Z,16Z)/22:5(4Z,7Z,10Z,13Z,16Z)/22:6(4Z,7Z,10Z,13Z,16Z,19Z)) + Coenzyme A
DG(22:2(13Z,16Z)/22:5(4Z,7Z,10Z,13Z,16Z)/0:0) + Tetracosanoyl-CoA   => TG(22:2(13Z,16Z)/22:5(4Z,7Z,10Z,13Z,16Z)/24:0) + Coenzyme A
DG(22:2(13Z,16Z)/22:5(4Z,7Z,10Z,13Z,16Z)/0:0) + Nervonoyl-CoA => TG(22:2(13Z,16Z)/22:5(4Z,7Z,10Z,13Z,16Z)/24:1(15Z)) + Coenzyme A
DG(22:2(13Z,16Z)/22:5(7Z,10Z,13Z,16Z,19Z)/0:0) + Clupanodonoyl-CoA => TG(22:2(13Z,16Z)/22:5(7Z,10Z,13Z,16Z,19Z)/22:5(7Z,10Z,13Z,16Z,19Z)) + Coenzyme A
DG(22:2(13Z,16Z)/22:5(7Z,10Z,13Z,16Z,19Z)/0:0) + Docosahexaenoyl-CoA => TG(22:2(13Z,16Z)/22:5(7Z,10Z,13Z,16Z,19Z)/22:6(4Z,7Z,10Z,13Z,16Z,19Z)) + Coenzyme A
DG(22:2(13Z,16Z)/22:5(7Z,10Z,13Z,16Z,19Z)/0:0) + Tetracosanoyl-CoA   => TG(22:2(13Z,16Z)/22:5(7Z,10Z,13Z,16Z,19Z)/24:0) + Coenzyme A
DG(22:2(13Z,16Z)/22:5(7Z,10Z,13Z,16Z,19Z)/0:0) + Nervonoyl-CoA => TG(22:2(13Z,16Z)/22:5(7Z,10Z,13Z,16Z,19Z)/24:1(15Z)) + Coenzyme A
DG(22:2(13Z,16Z)/22:6(4Z,7Z,10Z,13Z,16Z,19Z)/0:0) + Docosahexaenoyl-CoA => TG(22:2(13Z,16Z)/22:6(4Z,7Z,10Z,13Z,16Z,19Z)/22:6(4Z,7Z,10Z,13Z,16Z,19Z)) + Coenzyme A
DG(22:2(13Z,16Z)/22:6(4Z,7Z,10Z,13Z,16Z,19Z)/0:0) + Tetracosanoyl-CoA   => TG(22:2(13Z,16Z)/22:6(4Z,7Z,10Z,13Z,16Z,19Z)/24:0) + Coenzyme A
DG(22:2(13Z,16Z)/22:6(4Z,7Z,10Z,13Z,16Z,19Z)/0:0) + Nervonoyl-CoA => TG(22:2(13Z,16Z)/22:6(4Z,7Z,10Z,13Z,16Z,19Z)/24:1(15Z)) + Coenzyme A
DG(22:2(13Z,16Z)/24:0/0:0) + Tetracosanoyl-CoA   => TG(22:2(13Z,16Z)/24:0/24:0) + Coenzyme A
DG(22:2(13Z,16Z)/24:0/0:0) + Nervonoyl-CoA => TG(22:2(13Z,16Z)/24:0/24:1(15Z)) + Coenzyme A
DG(22:2(13Z,16Z)/24:1(15Z)/0:0) + Nervonoyl-CoA => TG(22:2(13Z,16Z)/24:1(15Z)/24:1(15Z)) + Coenzyme A
DG(22:4(7Z,10Z,13Z,16Z)/22:4(7Z,10Z,13Z,16Z)/0:0) + Adrenoyl-CoA => TG(22:4(7Z,10Z,13Z,16Z)/22:4(7Z,10Z,13Z,16Z)/22:4(7Z,10Z,13Z,16Z)) + Coenzyme A
DG(22:4(7Z,10Z,13Z,16Z)/22:4(7Z,10Z,13Z,16Z)/0:0) + Osbondoyl-CoA => TG(22:4(7Z,10Z,13Z,16Z)/22:4(7Z,10Z,13Z,16Z)/22:5(4Z,7Z,10Z,13Z,16Z)) + Coenzyme A
DG(22:4(7Z,10Z,13Z,16Z)/22:4(7Z,10Z,13Z,16Z)/0:0) + Clupanodonoyl-CoA => TG(22:4(7Z,10Z,13Z,16Z)/22:4(7Z,10Z,13Z,16Z)/22:5(7Z,10Z,13Z,16Z,19Z)) + Coenzyme A
DG(22:4(7Z,10Z,13Z,16Z)/22:4(7Z,10Z,13Z,16Z)/0:0) + Docosahexaenoyl-CoA => TG(22:4(7Z,10Z,13Z,16Z)/22:4(7Z,10Z,13Z,16Z)/22:6(4Z,7Z,10Z,13Z,16Z,19Z)) + Coenzyme A
DG(22:4(7Z,10Z,13Z,16Z)/22:4(7Z,10Z,13Z,16Z)/0:0) + Tetracosanoyl-CoA   => TG(22:4(7Z,10Z,13Z,16Z)/22:4(7Z,10Z,13Z,16Z)/24:0) + Coenzyme A
DG(22:4(7Z,10Z,13Z,16Z)/22:4(7Z,10Z,13Z,16Z)/0:0) + Nervonoyl-CoA => TG(22:4(7Z,10Z,13Z,16Z)/22:4(7Z,10Z,13Z,16Z)/24:1(15Z)) + Coenzyme A
DG(22:4(7Z,10Z,13Z,16Z)/22:5(4Z,7Z,10Z,13Z,16Z)/0:0) + Osbondoyl-CoA => TG(22:4(7Z,10Z,13Z,16Z)/22:5(4Z,7Z,10Z,13Z,16Z)/22:5(4Z,7Z,10Z,13Z,16Z)) + Coenzyme A
DG(22:4(7Z,10Z,13Z,16Z)/22:5(4Z,7Z,10Z,13Z,16Z)/0:0) + Clupanodonoyl-CoA => TG(22:4(7Z,10Z,13Z,16Z)/22:5(4Z,7Z,10Z,13Z,16Z)/22:5(7Z,10Z,13Z,16Z,19Z)) + Coenzyme A
DG(22:4(7Z,10Z,13Z,16Z)/22:5(4Z,7Z,10Z,13Z,16Z)/0:0) + Docosahexaenoyl-CoA => TG(22:4(7Z,10Z,13Z,16Z)/22:5(4Z,7Z,10Z,13Z,16Z)/22:6(4Z,7Z,10Z,13Z,16Z,19Z)) + Coenzyme A
DG(22:4(7Z,10Z,13Z,16Z)/22:5(4Z,7Z,10Z,13Z,16Z)/0:0) + Tetracosanoyl-CoA   => TG(22:4(7Z,10Z,13Z,16Z)/22:5(4Z,7Z,10Z,13Z,16Z)/24:0) + Coenzyme A
DG(22:4(7Z,10Z,13Z,16Z)/22:5(4Z,7Z,10Z,13Z,16Z)/0:0) + Nervonoyl-CoA => TG(22:4(7Z,10Z,13Z,16Z)/22:5(4Z,7Z,10Z,13Z,16Z)/24:1(15Z)) + Coenzyme A
DG(22:4(7Z,10Z,13Z,16Z)/22:5(7Z,10Z,13Z,16Z,19Z)/0:0) + Clupanodonoyl-CoA => TG(22:4(7Z,10Z,13Z,16Z)/22:5(7Z,10Z,13Z,16Z,19Z)/22:5(7Z,10Z,13Z,16Z,19Z)) + Coenzyme A
DG(22:4(7Z,10Z,13Z,16Z)/22:5(7Z,10Z,13Z,16Z,19Z)/0:0) + Docosahexaenoyl-CoA => TG(22:4(7Z,10Z,13Z,16Z)/22:5(7Z,10Z,13Z,16Z,19Z)/22:6(4Z,7Z,10Z,13Z,16Z,19Z)) + Coenzyme A
DG(22:4(7Z,10Z,13Z,16Z)/22:5(7Z,10Z,13Z,16Z,19Z)/0:0) + Tetracosanoyl-CoA   => TG(22:4(7Z,10Z,13Z,16Z)/22:5(7Z,10Z,13Z,16Z,19Z)/24:0) + Coenzyme A
DG(22:4(7Z,10Z,13Z,16Z)/22:5(7Z,10Z,13Z,16Z,19Z)/0:0) + Nervonoyl-CoA => TG(22:4(7Z,10Z,13Z,16Z)/22:5(7Z,10Z,13Z,16Z,19Z)/24:1(15Z)) + Coenzyme A
DG(22:4(7Z,10Z,13Z,16Z)/22:6(4Z,7Z,10Z,13Z,16Z,19Z)/0:0) + Docosahexaenoyl-CoA => TG(22:4(7Z,10Z,13Z,16Z)/22:6(4Z,7Z,10Z,13Z,16Z,19Z)/22:6(4Z,7Z,10Z,13Z,16Z,19Z)) + Coenzyme A
DG(22:4(7Z,10Z,13Z,16Z)/22:6(4Z,7Z,10Z,13Z,16Z,19Z)/0:0) + Tetracosanoyl-CoA   => TG(22:4(7Z,10Z,13Z,16Z)/22:6(4Z,7Z,10Z,13Z,16Z,19Z)/24:0) + Coenzyme A
DG(22:4(7Z,10Z,13Z,16Z)/22:6(4Z,7Z,10Z,13Z,16Z,19Z)/0:0) + Nervonoyl-CoA => TG(22:4(7Z,10Z,13Z,16Z)/22:6(4Z,7Z,10Z,13Z,16Z,19Z)/24:1(15Z)) + Coenzyme A
DG(22:4(7Z,10Z,13Z,16Z)/24:0/0:0) + Tetracosanoyl-CoA   => TG(22:4(7Z,10Z,13Z,16Z)/24:0/24:0) + Coenzyme A
DG(22:4(7Z,10Z,13Z,16Z)/24:0/0:0) + Nervonoyl-CoA => TG(22:4(7Z,10Z,13Z,16Z)/24:0/24:1(15Z)) + Coenzyme A
DG(22:4(7Z,10Z,13Z,16Z)/24:1(15Z)/0:0) + Nervonoyl-CoA => TG(22:4(7Z,10Z,13Z,16Z)/24:1(15Z)/24:1(15Z)) + Coenzyme A
DG(22:5(4Z,7Z,10Z,13Z,16Z)/22:5(4Z,7Z,10Z,13Z,16Z)/0:0) + Osbondoyl-CoA => TG(22:5(4Z,7Z,10Z,13Z,16Z)/22:5(4Z,7Z,10Z,13Z,16Z)/22:5(4Z,7Z,10Z,13Z,16Z)) + Coenzyme A
DG(22:5(4Z,7Z,10Z,13Z,16Z)/22:5(4Z,7Z,10Z,13Z,16Z)/0:0) + Clupanodonoyl-CoA => TG(22:5(4Z,7Z,10Z,13Z,16Z)/22:5(4Z,7Z,10Z,13Z,16Z)/22:5(7Z,10Z,13Z,16Z,19Z)) + Coenzyme A
DG(22:5(4Z,7Z,10Z,13Z,16Z)/22:5(4Z,7Z,10Z,13Z,16Z)/0:0) + Docosahexaenoyl-CoA => TG(22:5(4Z,7Z,10Z,13Z,16Z)/22:5(4Z,7Z,10Z,13Z,16Z)/22:6(4Z,7Z,10Z,13Z,16Z,19Z)) + Coenzyme A
DG(22:5(4Z,7Z,10Z,13Z,16Z)/22:5(4Z,7Z,10Z,13Z,16Z)/0:0) + Tetracosanoyl-CoA   => TG(22:5(4Z,7Z,10Z,13Z,16Z)/22:5(4Z,7Z,10Z,13Z,16Z)/24:0) + Coenzyme A
DG(22:5(4Z,7Z,10Z,13Z,16Z)/22:5(4Z,7Z,10Z,13Z,16Z)/0:0) + Nervonoyl-CoA => TG(22:5(4Z,7Z,10Z,13Z,16Z)/22:5(4Z,7Z,10Z,13Z,16Z)/24:1(15Z)) + Coenzyme A
DG(22:5(4Z,7Z,10Z,13Z,16Z)/22:5(7Z,10Z,13Z,16Z,19Z)/0:0) + Clupanodonoyl-CoA => TG(22:5(4Z,7Z,10Z,13Z,16Z)/22:5(7Z,10Z,13Z,16Z,19Z)/22:5(7Z,10Z,13Z,16Z,19Z)) + Coenzyme A
DG(22:5(4Z,7Z,10Z,13Z,16Z)/22:5(7Z,10Z,13Z,16Z,19Z)/0:0) + Docosahexaenoyl-CoA => TG(22:5(4Z,7Z,10Z,13Z,16Z)/22:5(7Z,10Z,13Z,16Z,19Z)/22:6(4Z,7Z,10Z,13Z,16Z,19Z)) + Coenzyme A
DG(22:5(4Z,7Z,10Z,13Z,16Z)/22:5(7Z,10Z,13Z,16Z,19Z)/0:0) + Tetracosanoyl-CoA   => TG(22:5(4Z,7Z,10Z,13Z,16Z)/22:5(7Z,10Z,13Z,16Z,19Z)/24:0) + Coenzyme A
DG(22:5(4Z,7Z,10Z,13Z,16Z)/22:5(7Z,10Z,13Z,16Z,19Z)/0:0) + Nervonoyl-CoA => TG(22:5(4Z,7Z,10Z,13Z,16Z)/22:5(7Z,10Z,13Z,16Z,19Z)/24:1(15Z)) + Coenzyme A
DG(22:5(4Z,7Z,10Z,13Z,16Z)/22:6(4Z,7Z,10Z,13Z,16Z,19Z)/0:0) + Docosahexaenoyl-CoA => TG(22:5(4Z,7Z,10Z,13Z,16Z)/22:6(4Z,7Z,10Z,13Z,16Z,19Z)/22:6(4Z,7Z,10Z,13Z,16Z,19Z)) + Coenzyme A
DG(22:5(4Z,7Z,10Z,13Z,16Z)/22:6(4Z,7Z,10Z,13Z,16Z,19Z)/0:0) + Tetracosanoyl-CoA   => TG(22:5(4Z,7Z,10Z,13Z,16Z)/22:6(4Z,7Z,10Z,13Z,16Z,19Z)/24:0) + Coenzyme A
DG(22:5(4Z,7Z,10Z,13Z,16Z)/22:6(4Z,7Z,10Z,13Z,16Z,19Z)/0:0) + Nervonoyl-CoA => TG(22:5(4Z,7Z,10Z,13Z,16Z)/22:6(4Z,7Z,10Z,13Z,16Z,19Z)/24:1(15Z)) + Coenzyme A
DG(22:5(4Z,7Z,10Z,13Z,16Z)/24:0/0:0) + Tetracosanoyl-CoA   => TG(22:5(4Z,7Z,10Z,13Z,16Z)/24:0/24:0) + Coenzyme A
DG(22:5(4Z,7Z,10Z,13Z,16Z)/24:0/0:0) + Nervonoyl-CoA => TG(22:5(4Z,7Z,10Z,13Z,16Z)/24:0/24:1(15Z)) + Coenzyme A
DG(22:5(4Z,7Z,10Z,13Z,16Z)/24:1(15Z)/0:0) + Nervonoyl-CoA => TG(22:5(4Z,7Z,10Z,13Z,16Z)/24:1(15Z)/24:1(15Z)) + Coenzyme A
DG(22:5(7Z,10Z,13Z,16Z,19Z)/22:5(7Z,10Z,13Z,16Z,19Z)/0:0) + Clupanodonoyl-CoA => TG(22:5(7Z,10Z,13Z,16Z,19Z)/22:5(7Z,10Z,13Z,16Z,19Z)/22:5(7Z,10Z,13Z,16Z,19Z)) + Coenzyme A
DG(22:5(7Z,10Z,13Z,16Z,19Z)/22:5(7Z,10Z,13Z,16Z,19Z)/0:0) + Docosahexaenoyl-CoA => TG(22:5(7Z,10Z,13Z,16Z,19Z)/22:5(7Z,10Z,13Z,16Z,19Z)/22:6(4Z,7Z,10Z,13Z,16Z,19Z))[iso3] + Coenzyme A
DG(22:5(7Z,10Z,13Z,16Z,19Z)/22:5(7Z,10Z,13Z,16Z,19Z)/0:0) + Tetracosanoyl-CoA   => TG(22:5(7Z,10Z,13Z,16Z,19Z)/22:5(7Z,10Z,13Z,16Z,19Z)/24:0) + Coenzyme A
DG(22:5(7Z,10Z,13Z,16Z,19Z)/22:5(7Z,10Z,13Z,16Z,19Z)/0:0) + Nervonoyl-CoA => TG(22:5(7Z,10Z,13Z,16Z,19Z)/22:5(7Z,10Z,13Z,16Z,19Z)/24:1(15Z)) + Coenzyme A
DG(22:5(7Z,10Z,13Z,16Z,19Z)/22:6(4Z,7Z,10Z,13Z,16Z,19Z)/0:0) + Docosahexaenoyl-CoA => TG(22:5(7Z,10Z,13Z,16Z,19Z)/22:6(4Z,7Z,10Z,13Z,16Z,19Z)/22:6(4Z,7Z,10Z,13Z,16Z,19Z)) + Coenzyme A
DG(22:5(7Z,10Z,13Z,16Z,19Z)/22:6(4Z,7Z,10Z,13Z,16Z,19Z)/0:0) + Tetracosanoyl-CoA   => TG(22:5(7Z,10Z,13Z,16Z,19Z)/22:6(4Z,7Z,10Z,13Z,16Z,19Z)/24:0) + Coenzyme A
DG(22:5(7Z,10Z,13Z,16Z,19Z)/22:6(4Z,7Z,10Z,13Z,16Z,19Z)/0:0) + Nervonoyl-CoA => TG(22:5(7Z,10Z,13Z,16Z,19Z)/22:6(4Z,7Z,10Z,13Z,16Z,19Z)/24:1(15Z)) + Coenzyme A
DG(22:5(7Z,10Z,13Z,16Z,19Z)/24:0/0:0) + Tetracosanoyl-CoA   => TG(22:5(7Z,10Z,13Z,16Z,19Z)/24:0/24:0) + Coenzyme A
DG(22:5(7Z,10Z,13Z,16Z,19Z)/24:0/0:0) + Nervonoyl-CoA => TG(22:5(7Z,10Z,13Z,16Z,19Z)/24:0/24:1(15Z)) + Coenzyme A
DG(22:5(7Z,10Z,13Z,16Z,19Z)/24:1(15Z)/0:0) + Nervonoyl-CoA => TG(22:5(7Z,10Z,13Z,16Z,19Z)/24:1(15Z)/24:1(15Z)) + Coenzyme A
DG(22:6(4Z,7Z,10Z,13Z,16Z,19Z)/22:6(4Z,7Z,10Z,13Z,16Z,19Z)/0:0) + Docosahexaenoyl-CoA => TG(22:6(4Z,7Z,10Z,13Z,16Z,19Z)/22:6(4Z,7Z,10Z,13Z,16Z,19Z)/22:6(4Z,7Z,10Z,13Z,16Z,19Z)) + Coenzyme A
DG(22:6(4Z,7Z,10Z,13Z,16Z,19Z)/22:6(4Z,7Z,10Z,13Z,16Z,19Z)/0:0) + Tetracosanoyl-CoA   => TG(22:6(4Z,7Z,10Z,13Z,16Z,19Z)/22:6(4Z,7Z,10Z,13Z,16Z,19Z)/24:0) + Coenzyme A
DG(22:6(4Z,7Z,10Z,13Z,16Z,19Z)/22:6(4Z,7Z,10Z,13Z,16Z,19Z)/0:0) + Nervonoyl-CoA => TG(22:6(4Z,7Z,10Z,13Z,16Z,19Z)/22:6(4Z,7Z,10Z,13Z,16Z,19Z)/24:1(15Z)) + Coenzyme A
DG(22:6(4Z,7Z,10Z,13Z,16Z,19Z)/24:0/0:0) + Tetracosanoyl-CoA   => TG(22:6(4Z,7Z,10Z,13Z,16Z,19Z)/24:0/24:0) + Coenzyme A
DG(22:6(4Z,7Z,10Z,13Z,16Z,19Z)/24:0/0:0) + Nervonoyl-CoA => TG(22:6(4Z,7Z,10Z,13Z,16Z,19Z)/24:0/24:1(15Z)) + Coenzyme A
DG(22:6(4Z,7Z,10Z,13Z,16Z,19Z)/24:1(15Z)/0:0) + Nervonoyl-CoA => TG(22:6(4Z,7Z,10Z,13Z,16Z,19Z)/24:1(15Z)/24:1(15Z)) + Coenzyme A
DG(24:0/24:0/0:0) + Tetracosanoyl-CoA   => TG(24:0/24:0/24:0) + Coenzyme A
DG(24:0/24:0/0:0) + Nervonoyl-CoA => TG(24:0/24:0/24:1(15Z)) + Coenzyme A
DG(24:0/24:1(15Z)/0:0) + Nervonoyl-CoA => TG(24:0/24:1(15Z)/24:1(15Z)) + Coenzyme A
DG(24:1(15Z)/24:1(15Z)/0:0) + Nervonoyl-CoA => TG(24:1(15Z)/24:1(15Z)/24:1(15Z)) + Coenzyme A
DG(10:0/10:0/0:0) + Decanoyl-CoA => TG(10:0/10:0/10:0) + Coenzyme A
DG(8:0/8:0/0:0) + Octanoyl-CoA => TG(8:0/8:0/8:0) + Coenzyme A
DG(12:0/12:0/0:0) + Lauroyl-CoA => TG(12:0/12:0/12:0) + Coenzyme A
DG(19:0/21:0/0:0) + Lauroyl-CoA => TG(19:0/21:0/12:0) + Coenzyme A
DG(20:0/8:0/0:0) + Heneicosanoyl-CoA => TG(20:0/8:0/21:0) + Coenzyme A
DG(20:0/8:0/0:0) + Tetradecanoyl-CoA  => TG(20:0/8:0/14:0) + Coenzyme A
DG(20:0/13:0/0:0) + Palmityl-CoA => TG(20:0/13:0/16:0) + Coenzyme A
DG(20:0/14:0/0:0) + Lauroyl-CoA => TG(20:0/14:0/12:0) + Coenzyme A
DG(20:0/14:0/0:0) + Nonadecanoyl-CoA => TG(20:0/14:0/19:0) + Coenzyme A
DG(20:0/13:0/0:0) + Pentadecanoyl-CoA => TG(20:0/13:0/15:0) + Coenzyme A
DG(20:0/16:0/0:0) + Heneicosanoyl-CoA => TG(20:0/16:0/21:0) + Coenzyme A

Enzyme or complex: Diacylglycerol O-acyltransferase (Diacylglycerol O-acyltransferase 1, DGAT1, UniProt Q8MK44) (part 21 of 33)